One subsystem of NM10 (wtscott31/megasphaera-mjr8396c-gem), a genome-scale metabolic model of an organism or community that the file does not name: 3 reactions and 2 genes.

- S-Adenosyl-L-methionine + 8-Amino-7-oxononanoate <=> 7-8-Diaminononanoate + S-Adenosyl-4-methylthio-2-oxobutanoate in the cytosol. S-Adenosyl-L-methionine:8-amino-7-oxononanoate aminotransferase (EC 2.6.1.62), encoded by APHY01000057_1_5.
- CO2 + ATP + 7-8-Diaminononanoate => 3 H+ + ADP + Phosphate + Dethiobiotin in the cytosol. 7,8-Diaminononanoate:carbon-dioxide cyclo-ligase (EC 6.3.3.3), no gene assigned.
- 2 S-Adenosyl-L-methionine + Dethiobiotin + 2 Reducedferredoxin + S => 2 L-Methionine + BIOT + 2 Oxidizedferredoxin + 2 5'-Deoxyadenosine in the cytosol. Dethiobiotin:sulfur sulfurtransferase (EC 2.8.1.6), encoded by APHY01000028_1_25.

Genes: APHY01000057_1_5, APHY01000028_1_25

Subsystem: biotin biosynthesis from 8-amino-7-oxononanoate I